A KEGG organism pathway
Organism: Nostoc flagelliforme (Prokaryotes > Bacteria > Cyanobacteriota > Nostoc) (part 2 of 7)
Genes are placed on KEGG's reference pathway by orthology. The organism may not use every step.

## Reaction sequence 9
10) 2-Phytyl-1,4-naphthoquinone <=> Demethylphylloquinol. 2-Phytyl-1,4-naphthoquinone + NADPH + H+ <=> Demethylphylloquinol + NADP+ (R11061, EC 1.6.5.12). Catalysed by demethylphylloquinone reductase: COO91_00248.
11) Demethylphylloquinol <=> Phylloquinol. Demethylphylloquinol + S-Adenosyl-L-methionine <=> Phylloquinol + S-Adenosyl-L-homocysteine (R04994, EC 2.1.1.329). Catalysed by demethylphylloquinol methyltransferase: COO91_03075.

## Reaction sequence 10
1) D-Glyceraldehyde 3-phosphate + Pyruvate <=> 1-Deoxy-D-xylulose 5-phosphate. Pyruvate + D-Glyceraldehyde 3-phosphate <=> 1-Deoxy-D-xylulose 5-phosphate + CO2 (R05636, EC 2.2.1.7). Catalysed by 1-deoxy-D-xylulose-5-phosphate synthase: COO91_01266, COO91_02464.
2) 1-Deoxy-D-xylulose 5-phosphate <=> 2-C-Methyl-D-erythritol 4-phosphate. 2-C-Methyl-D-erythritol 4-phosphate + NADP+ <=> 1-Deoxy-D-xylulose 5-phosphate + NADPH + H+ (R05688, EC 1.1.1.267). Catalysed by 1-deoxy-D-xylulose-5-phosphate reductoisomerase: COO91_01278, COO91_02911.
3) 2-C-Methyl-D-erythritol 4-phosphate <=> 4-(Cytidine 5'-diphospho)-2-C-methyl-D-erythritol. 2-C-Methyl-D-erythritol 4-phosphate + CTP <=> 4-(Cytidine 5'-diphospho)-2-C-methyl-D-erythritol + Diphosphate (R05633, EC 2.7.7.60). Catalysed by 2-C-methyl-D-erythritol 4-phosphate cytidylyltransferase: COO91_01292, COO91_08978.
4) 4-(Cytidine 5'-diphospho)-2-C-methyl-D-erythritol <=> 2-Phospho-4-(cytidine 5'-diphospho)-2-C-methyl-D-erythritol. 4-(Cytidine 5'-diphospho)-2-C-methyl-D-erythritol + ATP <=> 2-Phospho-4-(cytidine 5'-diphospho)-2-C-methyl-D-erythritol + ADP (R05634, EC 2.7.1.148). Catalysed by 4-diphosphocytidyl-2-C-methyl-D-erythritol kinase: COO91_01276, COO91_03720.
5) 2-Phospho-4-(cytidine 5'-diphospho)-2-C-methyl-D-erythritol <=> 2-C-Methyl-D-erythritol 2,4-cyclodiphosphate. 2-Phospho-4-(cytidine 5'-diphospho)-2-C-methyl-D-erythritol <=> 2-C-Methyl-D-erythritol 2,4-cyclodiphosphate + CMP (R05637, EC 4.6.1.12). Catalysed by 2-C-methyl-D-erythritol 2,4-cyclodiphosphate synthase: COO91_01291, COO91_02768.
6) 2-C-Methyl-D-erythritol 2,4-cyclodiphosphate <=> 1-Hydroxy-2-methyl-2-butenyl 4-diphosphate. 2-C-Methyl-D-erythritol 2,4-cyclodiphosphate + 2 Reduced ferredoxin <=> 1-Hydroxy-2-methyl-2-butenyl 4-diphosphate + H2O + 2 Oxidized ferredoxin (R08689, EC 1.17.7.1). Catalysed by (E)-4-hydroxy-3-methylbut-2-enyl-diphosphate synthase: COO91_01267, COO91_08968. Alternatively: 1-Hydroxy-2-methyl-2-butenyl 4-diphosphate + H2O + Oxidized flavodoxin <=> 2-C-Methyl-D-erythritol 2,4-cyclodiphosphate + Reduced flavodoxin (R10859, EC 1.17.7.3). Catalysed by (E)-4-hydroxy-3-methylbut-2-enyl-diphosphate synthase: COO91_01267, COO91_08968.
7) 1-Hydroxy-2-methyl-2-butenyl 4-diphosphate <=> Isopentenyl diphosphate. 1-Hydroxy-2-methyl-2-butenyl 4-diphosphate + 2 Reduced ferredoxin + 2 H+ <=> Isopentenyl diphosphate + 2 Oxidized ferredoxin + H2O (R05884, EC 1.17.7.4). Catalysed by 4-hydroxy-3-methylbut-2-en-1-yl diphosphate reductase: COO91_01273, COO91_07177.
8) Isopentenyl diphosphate <=> Dimethylallyl diphosphate (R01123, EC 5.3.3.2). Catalysed by isopentenyl-diphosphate Delta-isomerase: COO91_06952.

## Reaction sequence 11
1) L-Aspartate <=> 4-Phospho-L-aspartate. ATP + L-Aspartate <=> ADP + 4-Phospho-L-aspartate (R00480, EC 2.7.2.4). Catalysed by aspartate kinase: COO91_03136.
2) 4-Phospho-L-aspartate <=> L-Aspartate 4-semialdehyde. L-Aspartate 4-semialdehyde + Orthophosphate + NADP+ <=> 4-Phospho-L-aspartate + NADPH + H+ (R02291, EC 1.2.1.11). Catalysed by aspartate-semialdehyde dehydrogenase: COO91_02361.
3) L-Aspartate 4-semialdehyde <=> (2S,4S)-4-Hydroxy-2,3,4,5-tetrahydrodipicolinate. L-Aspartate 4-semialdehyde + Pyruvate <=> (2S,4S)-4-Hydroxy-2,3,4,5-tetrahydrodipicolinate + H2O (R10147, EC 4.3.3.7). Catalysed by 4-hydroxy-tetrahydrodipicolinate synthase: COO91_02360.
4) (2S,4S)-4-Hydroxy-2,3,4,5-tetrahydrodipicolinate <=> 2,3,4,5-Tetrahydrodipicolinate. 2,3,4,5-Tetrahydrodipicolinate + NAD+ + H2O <=> (2S,4S)-4-Hydroxy-2,3,4,5-tetrahydrodipicolinate + NADH + H+ (R04198, EC 1.17.1.8). Catalysed by 4-hydroxy-tetrahydrodipicolinate reductase: COO91_03597. Alternatively: 2,3,4,5-Tetrahydrodipicolinate + NADP+ + H2O <=> (2S,4S)-4-Hydroxy-2,3,4,5-tetrahydrodipicolinate + NADPH + H+ (R04199, EC 1.17.1.8). Catalysed by 4-hydroxy-tetrahydrodipicolinate reductase: COO91_03597.
5) 2,3,4,5-Tetrahydrodipicolinate <=> LL-2,6-Diaminoheptanedioate. LL-2,6-Diaminoheptanedioate + 2-Oxoglutarate <=> 2,3,4,5-Tetrahydrodipicolinate + L-Glutamate + H2O (R07613, EC 2.6.1.83). Catalysed by LL-diaminopimelate aminotransferase: COO91_01586, COO91_05307.
6) LL-2,6-Diaminoheptanedioate <=> meso-2,6-Diaminoheptanedioate (R02735, EC 5.1.1.7). Catalysed by diaminopimelate epimerase: COO91_06783.
7) meso-2,6-Diaminoheptanedioate <=> L-Lysine. meso-2,6-Diaminoheptanedioate <=> L-Lysine + CO2 (R00451, EC 4.1.1.20). Catalysed by diaminopimelate decarboxylase: COO91_02925, COO91_08697.

## Reaction sequence 12
1) GTP <=> Formamidopyrimidine nucleoside triphosphate. GTP + H2O <=> Formamidopyrimidine nucleoside triphosphate (R00428, EC 3.5.4.16). Catalysed by GTP cyclohydrolase IA: COO91_03204.
2) Formamidopyrimidine nucleoside triphosphate <=> 2,5-Diaminopyrimidine nucleoside triphosphate. Formamidopyrimidine nucleoside triphosphate + H2O <=> 2,5-Diaminopyrimidine nucleoside triphosphate + Formate (R05046, EC 3.5.4.16). Catalysed by GTP cyclohydrolase IA: COO91_03204.
3) 2,5-Diaminopyrimidine nucleoside triphosphate <=> 2,5-Diamino-6-(5'-triphosphoryl-3',4'-trihydroxy-2'-oxopentyl)-amino-4-oxopyrimidine (R05048, EC 3.5.4.16). Catalysed by GTP cyclohydrolase IA: COO91_03204.
4) 2,5-Diamino-6-(5'-triphosphoryl-3',4'-trihydroxy-2'-oxopentyl)-amino-4-oxopyrimidine <=> 7,8-Dihydroneopterin 3'-triphosphate. 7,8-Dihydroneopterin 3'-triphosphate + H2O <=> 2,5-Diamino-6-(5'-triphosphoryl-3',4'-trihydroxy-2'-oxopentyl)-amino-4-oxopyrimidine (R04639, EC 3.5.4.16). Catalysed by GTP cyclohydrolase IA: COO91_03204.
5) 7,8-Dihydroneopterin 3'-triphosphate <=> 6-Carboxy-5,6,7,8-tetrahydropterin. 7,8-Dihydroneopterin 3'-triphosphate + H2O <=> 6-Carboxy-5,6,7,8-tetrahydropterin + Acetaldehyde + Triphosphate (R09959, EC 4.1.2.50). Catalysed by 6-pyruvoyltetrahydropterin/6-carboxytetrahydropterin synthase: COO91_06379.
6) 6-Carboxy-5,6,7,8-tetrahydropterin <=> 7-Carboxy-7-carbaguanine. 6-Carboxy-5,6,7,8-tetrahydropterin <=> 7-Carboxy-7-carbaguanine + Ammonia (R10002, EC 4.3.99.3). Catalysed by 7-carboxy-7-deazaguanine synthase: COO91_06647.
7) 7-Carboxy-7-carbaguanine <=> 7-Cyano-7-carbaguanine. 2 ATP + Ammonia + 7-Carboxy-7-carbaguanine <=> 2 AMP + 2 Diphosphate + 7-Cyano-7-carbaguanine (R09978, EC 6.3.4.20). Catalysed by 7-cyano-7-deazaguanine synthase: COO91_06505.
8) 7-Cyano-7-carbaguanine <=> 7-Aminomethyl-7-carbaguanine. 7-Aminomethyl-7-carbaguanine + 2 NADP+ <=> 7-Cyano-7-carbaguanine + 2 NADPH + 2 H+ (R07605, EC 1.7.1.13). Catalysed by 7-cyano-7-deazaguanine reductase: COO91_06038.

## Reaction sequence 13
1) Oxaloacetate + Acetyl-CoA <=> Citrate. Citrate + CoA <=> Acetyl-CoA + H2O + Oxaloacetate (R00351, EC 2.3.3.5). Catalysed by 2-methylcitrate synthase: COO91_02982.
2) Citrate <=> Isocitrate. Citrate <=> cis-Aconitate + H2O (R01325, EC 4.2.1.3). Catalysed by aconitate hydratase 2 / 2-methylisocitrate dehydratase: COO91_06234. Then: Isocitrate <=> cis-Aconitate + H2O (R01900, EC 4.2.1.3). Catalysed by aconitate hydratase 2 / 2-methylisocitrate dehydratase: COO91_06234. Alternatively: Citrate <=> Isocitrate (R01324, EC 4.2.1.3). Catalysed by aconitate hydratase 2 / 2-methylisocitrate dehydratase: COO91_06234.
3) Isocitrate <=> 2-Oxoglutarate. Isocitrate + NADP+ <=> Oxalosuccinate + NADPH + H+ (R01899, EC 1.1.1.42). Catalysed by isocitrate dehydrogenase: COO91_02459. Then: Oxalosuccinate <=> 2-Oxoglutarate + CO2 (R00268, EC 1.1.1.42). Catalysed by isocitrate dehydrogenase: COO91_02459. Alternatively: Isocitrate + NADP+ <=> 2-Oxoglutarate + CO2 + NADPH + H+ (R00267, EC 1.1.1.42). Catalysed by isocitrate dehydrogenase: COO91_02459.

## Reaction sequence 14
1) D-Fructose 6-phosphate <=> D-Glucosamine 6-phosphate. L-Glutamine + D-Fructose 6-phosphate <=> L-Glutamate + D-Glucosamine 6-phosphate (R00768, EC 2.6.1.16). Catalysed by glutamine---fructose-6-phosphate transaminase (isomerizing): COO91_06835.
2) D-Glucosamine 6-phosphate <=> alpha-D-Glucosamine 1-phosphate. alpha-D-Glucosamine 1-phosphate <=> D-Glucosamine 6-phosphate (R02060, EC 5.4.2.10). Catalysed by phosphoglucosamine mutase: COO91_05108.
3) alpha-D-Glucosamine 1-phosphate <=> N-Acetyl-alpha-D-glucosamine 1-phosphate. Acetyl-CoA + alpha-D-Glucosamine 1-phosphate <=> CoA + N-Acetyl-alpha-D-glucosamine 1-phosphate (R05332, EC 2.3.1.157). Catalysed by bifunctional UDP-N-acetylglucosamine pyrophosphorylase / glucosamine-1-phosphate N-acetyltransferase: COO91_02281.
4) N-Acetyl-alpha-D-glucosamine 1-phosphate <=> UDP-N-acetyl-alpha-D-glucosamine. UTP + N-Acetyl-alpha-D-glucosamine 1-phosphate <=> Diphosphate + UDP-N-acetyl-alpha-D-glucosamine (R00416, EC 2.7.7.23). Catalysed by bifunctional UDP-N-acetylglucosamine pyrophosphorylase / glucosamine-1-phosphate N-acetyltransferase: COO91_02281.
5) UDP-N-acetyl-alpha-D-glucosamine <=> UDP-N-acetyl-3-(1-carboxyvinyl)-D-glucosamine. Phosphoenolpyruvate + UDP-N-acetyl-alpha-D-glucosamine <=> UDP-N-acetyl-3-(1-carboxyvinyl)-D-glucosamine + Orthophosphate (R00660, EC 2.5.1.7). Catalysed by UDP-N-acetylglucosamine 1-carboxyvinyltransferase: COO91_03700.
6) UDP-N-acetyl-3-(1-carboxyvinyl)-D-glucosamine <=> UDP-N-acetylmuramate. UDP-N-acetylmuramate + NAD+ <=> UDP-N-acetyl-3-(1-carboxyvinyl)-D-glucosamine + NADH + H+ (R03191, EC 1.3.1.98). Catalysed by UDP-N-acetylmuramate dehydrogenase: COO91_05454. Alternatively: UDP-N-acetylmuramate + NADP+ <=> UDP-N-acetyl-3-(1-carboxyvinyl)-D-glucosamine + NADPH + H+ (R03192, EC 1.3.1.98). Catalysed by UDP-N-acetylmuramate dehydrogenase: COO91_05454.

## Reaction sequence 15
1) Chorismate <=> Anthranilate. Chorismate + Ammonia <=> Anthranilate + Pyruvate + H2O (R00985, EC 4.1.3.27). Catalysed by anthranilate synthase component I: COO91_01640; anthranilate synthase component II: COO91_03525; anthranilate synthase: COO91_00783. Alternatively: Chorismate + L-Glutamine <=> Anthranilate + Pyruvate + L-Glutamate (R00986, EC 4.1.3.27). Catalysed by anthranilate synthase component I: COO91_01640; anthranilate synthase component II: COO91_03525; anthranilate synthase: COO91_00783.
2) Anthranilate <=> N-(5-Phospho-D-ribosyl)anthranilate. N-(5-Phospho-D-ribosyl)anthranilate + Diphosphate <=> Anthranilate + 5-Phospho-alpha-D-ribose 1-diphosphate (R01073, EC 2.4.2.18). Catalysed by anthranilate phosphoribosyltransferase: COO91_00790.
3) N-(5-Phospho-D-ribosyl)anthranilate <=> 1-(2-Carboxyphenylamino)-1-deoxy-D-ribulose 5-phosphate (R03509, EC 5.3.1.24). Catalysed by phosphoribosylanthranilate isomerase: COO91_00337, COO91_03205.
4) 1-(2-Carboxyphenylamino)-1-deoxy-D-ribulose 5-phosphate <=> Indoleglycerol phosphate. 1-(2-Carboxyphenylamino)-1-deoxy-D-ribulose 5-phosphate <=> Indoleglycerol phosphate + CO2 + H2O (R03508, EC 4.1.1.48). Catalysed by indole-3-glycerol phosphate synthase: COO91_00784, COO91_06009.
5) Indoleglycerol phosphate <=> L-Tryptophan. L-Serine + Indoleglycerol phosphate <=> L-Tryptophan + D-Glyceraldehyde 3-phosphate + H2O (R02722, EC 4.2.1.20). Catalysed by tryptophan synthase alpha chain: COO91_00786, COO91_05142; tryptophan synthase beta chain: COO91_00788, COO91_06013.

## Reaction sequence 16
1) L-Aspartate <=> 4-Phospho-L-aspartate. Reaction R00480 (COO91_03136), as in step 1 of reaction sequence 11.
2) 4-Phospho-L-aspartate <=> L-Aspartate 4-semialdehyde. Reaction R02291 (COO91_02361), as in step 2 of reaction sequence 11.
3) L-Aspartate 4-semialdehyde <=> L-Homoserine. L-Homoserine + NAD+ <=> L-Aspartate 4-semialdehyde + NADH + H+ (R01773, EC 1.1.1.3). Catalysed by homoserine dehydrogenase: COO91_04659. Alternatively: L-Homoserine + NADP+ <=> L-Aspartate 4-semialdehyde + NADPH + H+ (R01775, EC 1.1.1.3). Catalysed by homoserine dehydrogenase: COO91_04659.
4) L-Homoserine <=> O-Phospho-L-homoserine. ATP + L-Homoserine <=> ADP + O-Phospho-L-homoserine (R01771, EC 2.7.1.39). Catalysed by homoserine kinase: COO91_03877.
5) O-Phospho-L-homoserine <=> L-Threonine. O-Phospho-L-homoserine + H2O <=> L-Threonine + Orthophosphate (R01466, EC 4.2.3.1). Catalysed by threonine synthase: COO91_01899, COO91_01909.

## Reaction sequence 17
1) D-Glucose 1-phosphate <=> ADP-glucose. ATP + D-Glucose 1-phosphate <=> Diphosphate + ADP-glucose (R00948, EC 2.7.7.27). Catalysed by glucose-1-phosphate adenylyltransferase: COO91_05063.
2) ADP-glucose <=> Amylose. ADP-glucose + Amylose <=> ADP + Amylose (R02421, EC 2.4.1.21). Catalysed by starch synthase: COO91_04620.
3) Amylose <=> Starch (R02110, EC 2.4.1.18). Catalysed by 1,4-alpha-glucan branching enzyme: COO91_00610, COO91_06200; 1,4-alpha-glucan branching enzyme: COO91_04984.
4) Starch <=> Maltodextrin. Starch + n H2O <=> (n+1) Maltodextrin (R11261, EC 3.2.1.68). Catalysed by isoamylase: COO91_00234.
5) Maltodextrin <=> 1-alpha-D-[(1->4)-alpha-D-Glucosyl](n-1)-alpha-D-glucopyranoside (R01824, EC 5.4.99.15). Catalysed by (1->4)-alpha-D-glucan 1-alpha-D-glucosylmutase: COO91_05847.
6) 1-alpha-D-[(1->4)-alpha-D-Glucosyl](n-1)-alpha-D-glucopyranoside <=> alpha,alpha-Trehalose. 1-alpha-D-[(1->4)-alpha-D-Glucosyl](n-1)-alpha-D-glucopyranoside + H2O <=> alpha,alpha-Trehalose + Maltodextrin (R11256, EC 3.2.1.141). Catalysed by maltooligosyltrehalose trehalohydrolase: COO91_05846.

## Reaction sequence 18 (genes listed for only part of it)
1) AMP <=> IMP. Reaction R00181. No gene is listed for this step.
2) IMP <=> Inosine. IMP + H2O <=> Inosine + Orthophosphate (R01126, EC 3.1.3.5). Catalysed by 5'/3'-nucleotidase: COO91_02180, COO91_02241; 5'-nucleotidase / UDP-sugar diphosphatase: COO91_08785.
3) From the substrate of step 1: AMP <=> Adenosine. AMP + H2O <=> Adenosine + Orthophosphate (R00183, EC 3.1.3.5). Catalysed by 5'/3'-nucleotidase: COO91_02180, COO91_02241; 5'-nucleotidase / UDP-sugar diphosphatase: COO91_08785.
4) Adenosine <=> Inosine. Adenosine + H2O <=> Inosine + Ammonia (R01560, EC 3.5.4.4). Catalysed by adenosine deaminase: COO91_06284; purine-nucleoside/S-methyl-5'-thioadenosine phosphorylase / adenosine deaminase: COO91_06667.
5) Inosine <=> Hypoxanthine. Inosine + Orthophosphate <=> Hypoxanthine + alpha-D-Ribose 1-phosphate (R01863, EC 2.4.2.1). Catalysed by purine-nucleoside/S-methyl-5'-thioadenosine phosphorylase / adenosine deaminase: COO91_06667.
6) Hypoxanthine <=> Xanthine. Hypoxanthine + NAD+ + H2O <=> Xanthine + NADH + H+ (R01768, EC 1.17.1.4). Catalysed by xanthine dehydrogenase YagR molybdenum-binding subunit: COO91_01330, COO91_02947; xanthine dehydrogenase YagS FAD-binding subunit: COO91_01329, COO91_02948; xanthine dehydrogenase YagT iron-sulfur-binding subunit: COO91_01328, COO91_02949.
7) Xanthine <=> Urate. Xanthine + NAD+ + H2O <=> Urate + NADH + H+ (R02103, EC 1.17.1.4). Catalysed by xanthine dehydrogenase YagR molybdenum-binding subunit: COO91_01330, COO91_02947; xanthine dehydrogenase YagS FAD-binding subunit: COO91_01329, COO91_02948; xanthine dehydrogenase YagT iron-sulfur-binding subunit: COO91_01328, COO91_02949.

## Reaction sequence 19
1) Ammonia <=> L-Glutamine. ATP + L-Glutamate + Ammonia <=> ADP + Orthophosphate + L-Glutamine (R00253, EC 6.3.1.2). Catalysed by glutamine synthetase: COO91_04046.
2) L-Glutamine <=> Carbamoyl phosphate. 2 ATP + L-Glutamine + HCO3- + H2O <=> 2 ADP + Orthophosphate + L-Glutamate + Carbamoyl phosphate (R00575, EC 6.3.5.5). Catalysed by carbamoyl-phosphate synthase large subunit: COO91_02736; carbamoyl-phosphate synthase small subunit: COO91_07142.
3) Carbamoyl phosphate <=> L-Citrulline. Carbamoyl phosphate + L-Ornithine <=> Orthophosphate + L-Citrulline (R01398, EC 2.1.3.3). Catalysed by ornithine carbamoyltransferase: COO91_06499.
4) L-Citrulline <=> N-(L-Arginino)succinate. ATP + L-Citrulline + L-Aspartate <=> AMP + Diphosphate + N-(L-Arginino)succinate (R01954, EC 6.3.4.5). Catalysed by argininosuccinate synthase: COO91_03629.
5) N-(L-Arginino)succinate <=> L-Arginine. N-(L-Arginino)succinate <=> Fumarate + L-Arginine (R01086, EC 4.3.2.1). Catalysed by argininosuccinate lyase: COO91_02772.
6) L-Arginine <=> CO2 + Ammonia. L-Arginine + 2 H2O <=> L-Ornithine + CO2 + 2 Ammonia (R13308, EC 3.5.3.27). Catalysed by arginine dihydrolase / ornithine cyclodeaminase: COO91_00179.

## Reaction sequence 20
1) L-Glutamate <=> N-Acetyl-L-glutamate. Acetyl-CoA + L-Glutamate <=> CoA + N-Acetyl-L-glutamate (R00259, EC 2.3.1.1). Catalysed by amino-acid N-acetyltransferase: COO91_02491; glutamate N-acetyltransferase / amino-acid N-acetyltransferase: COO91_00764, COO91_06174.
2) N-Acetyl-L-glutamate <=> N-Acetyl-L-glutamate 5-phosphate. ATP + N-Acetyl-L-glutamate <=> ADP + N-Acetyl-L-glutamate 5-phosphate (R02649, EC 2.7.2.8). Catalysed by acetylglutamate kinase: COO91_07218.
3) N-Acetyl-L-glutamate 5-phosphate <=> N-Acetyl-L-glutamate 5-semialdehyde. N-Acetyl-L-glutamate 5-semialdehyde + Orthophosphate + NADP+ <=> N-Acetyl-L-glutamate 5-phosphate + NADPH + H+ (R03443, EC 1.2.1.38). Catalysed by N-acetyl-gamma-glutamyl-phosphate reductase: COO91_04888, COO91_06053.
4) N-Acetyl-L-glutamate 5-semialdehyde <=> N-Acetylornithine. N-Acetylornithine + 2-Oxoglutarate <=> N-Acetyl-L-glutamate 5-semialdehyde + L-Glutamate (R02283, EC 2.6.1.11). Catalysed by acetylornithine/N-succinyldiaminopimelate aminotransferase: COO91_03971.
5) N-Acetylornithine <=> L-Ornithine. N-Acetylornithine + L-Glutamate <=> L-Ornithine + N-Acetyl-L-glutamate (R02282, EC 2.3.1.35). Catalysed by glutamate N-acetyltransferase / amino-acid N-acetyltransferase: COO91_00764, COO91_06174.

## Reaction sequence 21
1) IMP <=> Xanthosine 5'-phosphate. IMP + NAD+ + H2O <=> Xanthosine 5'-phosphate + NADH + H+ (R01130, EC 1.1.1.205). Catalysed by IMP dehydrogenase: COO91_03017.
2) Xanthosine 5'-phosphate <=> GMP. ATP + Xanthosine 5'-phosphate + Ammonia <=> AMP + Diphosphate + GMP (R01230, EC 6.3.5.2). Catalysed by GMP synthase (glutamine-hydrolysing): COO91_07045. Alternatively: ATP + Xanthosine 5'-phosphate + L-Glutamine + H2O <=> AMP + Diphosphate + GMP + L-Glutamate (R01231, EC 6.3.5.2). Catalysed by GMP synthase (glutamine-hydrolysing): COO91_07045.
3) GMP <=> GDP. ATP + GMP <=> ADP + GDP (R00332, EC 2.7.4.8). Catalysed by guanylate kinase: COO91_04548.
4) GDP <=> GTP. ATP + GDP <=> ADP + GTP (R00330, EC 2.7.4.6). Catalysed by nucleoside-diphosphate kinase: COO91_07230.

## Reaction sequence 22
1) UMP <=> UDP. ATP + UMP <=> ADP + UDP (R00158, EC 2.7.4.22). Catalysed by uridylate kinase: COO91_02869.
2) UDP <=> UTP. ATP + UDP <=> ADP + UTP (R00156, EC 2.7.4.6). Catalysed by nucleoside-diphosphate kinase: COO91_07230.
3) UTP <=> CTP. ATP + UTP + Ammonia <=> ADP + Orthophosphate + CTP (R00571, EC 6.3.4.2). Catalysed by CTP synthase: COO91_06882. Alternatively: ATP + UTP + L-Glutamine + H2O <=> ADP + Orthophosphate + CTP + L-Glutamate (R00573, EC 6.3.4.2). Catalysed by CTP synthase: COO91_06882.
4) CTP <=> CDP. ATP + CDP <=> ADP + CTP (R00570, EC 2.7.4.6). Catalysed by nucleoside-diphosphate kinase: COO91_07230.

## Reaction sequence 23
1) L-Aspartate <=> Iminoaspartate. L-Aspartate + Oxygen <=> Iminoaspartate + Hydrogen peroxide (R00481, EC 1.4.3.16). Catalysed by L-aspartate oxidase: COO91_06437.
2) Iminoaspartate <=> Quinolinate. Quinolinate + 2 H2O + Orthophosphate <=> Iminoaspartate + Glycerone phosphate (R04292, EC 2.5.1.72). Catalysed by quinolinate synthase: COO91_02409.
3) Quinolinate <=> Nicotinate D-ribonucleotide. Nicotinate D-ribonucleotide + Diphosphate + CO2 <=> Quinolinate + 5-Phospho-alpha-D-ribose 1-diphosphate (R03348, EC 2.4.2.19). Catalysed by nicotinate-nucleotide pyrophosphorylase (carboxylating): COO91_04017.
4) Nicotinate D-ribonucleotide <=> Deamino-NAD+. ATP + Nicotinate D-ribonucleotide <=> Diphosphate + Deamino-NAD+ (R03005, EC 2.7.7.18). Catalysed by nicotinate-nucleotide adenylyltransferase: COO91_05458, COO91_05851.
5) Deamino-NAD+ <=> NAD+. ATP + Deamino-NAD+ + L-Glutamine + H2O <=> AMP + Diphosphate + NAD+ + L-Glutamate (R00257, EC 6.3.5.1). Catalysed by NAD+ synthase (glutamine-hydrolysing): COO91_05853.

## Reaction sequence 24
1) Pantothenate <=> D-4'-Phosphopantothenate. ATP + Pantothenate <=> ADP + D-4'-Phosphopantothenate (R03018, EC 2.7.1.33). Catalysed by type III pantothenate kinase: COO91_02778.
2) D-4'-Phosphopantothenate <=> (R)-4'-Phosphopantothenoyl-L-cysteine. CTP + D-4'-Phosphopantothenate + L-Cysteine <=> CMP + Diphosphate + (R)-4'-Phosphopantothenoyl-L-cysteine (R04231, EC 6.3.2.5). Catalysed by phosphopantothenoylcysteine decarboxylase / phosphopantothenate---cysteine ligase: COO91_01731.
3) (R)-4'-Phosphopantothenoyl-L-cysteine <=> Pantetheine 4'-phosphate. (R)-4'-Phosphopantothenoyl-L-cysteine <=> Pantetheine 4'-phosphate + CO2 (R03269, EC 4.1.1.36). Catalysed by phosphopantothenoylcysteine decarboxylase / phosphopantothenate---cysteine ligase: COO91_01731.
4) Pantetheine 4'-phosphate <=> Dephospho-CoA. ATP + Pantetheine 4'-phosphate <=> Diphosphate + Dephospho-CoA (R03035, EC 2.7.7.3). Catalysed by pantetheine-phosphate adenylyltransferase: COO91_04434.
5) Dephospho-CoA <=> CoA. ATP + Dephospho-CoA <=> ADP + CoA (R00130, EC 2.7.1.24). Catalysed by dephospho-CoA kinase: COO91_06226.

## Reaction sequence 25
1) GTP <=> (8S)-3',8-Cyclo-7,8-dihydroguanosine 5'-triphosphate. GTP + S-Adenosyl-L-methionine + Reduced acceptor <=> (8S)-3',8-Cyclo-7,8-dihydroguanosine 5'-triphosphate + 5'-Deoxyadenosine + L-Methionine + Acceptor (R09394, EC 4.1.99.22). Catalysed by GTP 3',8-cyclase: COO91_01331, COO91_03197.
2) (8S)-3',8-Cyclo-7,8-dihydroguanosine 5'-triphosphate <=> Precursor Z. (8S)-3',8-Cyclo-7,8-dihydroguanosine 5'-triphosphate + H2O <=> Precursor Z + Diphosphate (R11372, EC 4.6.1.17). Catalysed by cyclic pyranopterin monophosphate synthase: COO91_05099.
3) Precursor Z <=> Molybdopterin. Precursor Z + 2 Thiocarboxy-[sulfur-carrier protein] <=> Molybdopterin + 2 Sulfur-carrier protein (R09395, EC 2.8.1.12). Catalysed by molybdopterin synthase catalytic subunit: COO91_04236.
4) Molybdopterin <=> Adenylated molybdopterin. ATP + Molybdopterin <=> Diphosphate + Adenylated molybdopterin (R09726, EC 2.7.7.75). Catalysed by molybdopterin adenylyltransferase: COO91_04448.
5) Adenylated molybdopterin <=> Molybdoenzyme molybdenum cofactor. Adenylated molybdopterin + Molybdate <=> Molybdoenzyme molybdenum cofactor + AMP + H2O (R09735, EC 2.10.1.1). Catalysed by molybdopterin molybdotransferase: COO91_03865.

## Reaction sequence 26
1) Pimeloyl-[acyl-carrier protein] <=> 8-Amino-7-oxononanoate. Pimeloyl-[acyl-carrier protein] + L-Alanine <=> 8-Amino-7-oxononanoate + Acyl-carrier protein + CO2 (R10124, EC 2.3.1.47). Catalysed by 8-amino-7-oxononanoate synthase: COO91_04161.
2) New starting compound: Pimeloyl-CoA <=> 8-Amino-7-oxononanoate. Pimeloyl-CoA + L-Alanine <=> 8-Amino-7-oxononanoate + CoA + CO2 (R03210, EC 2.3.1.47). Catalysed by 8-amino-7-oxononanoate synthase: COO91_04161.
3) 8-Amino-7-oxononanoate <=> 8-Amino-7-(carboxyamino)nonanoate. 8-Amino-7-oxononanoate + Protein lysine + CO2 <=> 8-Amino-7-(carboxyamino)nonanoate + [Protein]-(S)-2-amino-6-oxohexanoate (R12935, EC 2.6.1.121). Catalysed by 8-amino-7-oxononanoate carboxylating dehydrogenase: COO91_04968.
4) 8-Amino-7-(carboxyamino)nonanoate <=> Dethiobiotin. 8-Amino-7-(carboxyamino)nonanoate + ATP <=> Dethiobiotin + ADP + Orthophosphate (R12934, EC 6.3.3.3). Catalysed by dethiobiotin synthetase: COO91_07563.
5) Dethiobiotin <=> Biotin. Dethiobiotin + Sulfur donor + 2 S-Adenosyl-L-methionine + 2 e- + 2 H+ <=> Biotin + 2 L-Methionine + 2 5'-Deoxyadenosine (R01078, EC 2.8.1.6). Catalysed by biotin synthase: COO91_03688.

## Reaction sequence 27
1) IMP <=> N6-(1,2-Dicarboxyethyl)-AMP. GTP + IMP + L-Aspartate <=> GDP + Orthophosphate + N6-(1,2-Dicarboxyethyl)-AMP (R01135, EC 6.3.4.4). Catalysed by adenylosuccinate synthase: COO91_00450.
2) N6-(1,2-Dicarboxyethyl)-AMP <=> AMP. N6-(1,2-Dicarboxyethyl)-AMP <=> Fumarate + AMP (R01083, EC 4.3.2.2). Catalysed by adenylosuccinate lyase: COO91_03491.
3) AMP <=> ADP. ATP + AMP <=> 2 ADP (R00127, EC 2.7.4.3). Catalysed by adenylate kinase: COO91_03263, COO91_06609.
4) ADP <=> ATP. ATP + NDP <=> ADP + Nucleoside triphosphate (R00331, EC 2.7.4.6). Catalysed by nucleoside-diphosphate kinase: COO91_07230.

## Reaction sequence 28
1) Sulfate <=> Adenylyl sulfate. ATP + Sulfate <=> Diphosphate + Adenylyl sulfate (R00529, EC 2.7.7.4). Catalysed by sulfate adenylyltransferase: COO91_00528.
2) Adenylyl sulfate <=> 3'-Phosphoadenylyl sulfate. ATP + Adenylyl sulfate <=> ADP + 3'-Phosphoadenylyl sulfate (R00509, EC 2.7.1.25). Catalysed by adenylylsulfate kinase: COO91_08802.
3) 3'-Phosphoadenylyl sulfate <=> Sulfite. Thioredoxin + 3'-Phosphoadenylyl sulfate <=> Thioredoxin disulfide + Sulfite + Adenosine 3',5'-bisphosphate (R02021, EC 1.8.4.8). Catalysed by phosphoadenosine phosphosulfate reductase: COO91_03013.
4) Sulfite <=> Hydrogen sulfide. Hydrogen sulfide + 6 Oxidized ferredoxin + 3 H2O <=> Sulfite + 6 Reduced ferredoxin + 6 H+ (R00859, EC 1.8.7.1). Catalysed by sulfite reductase (ferredoxin): COO91_02389.

## Reaction sequence 29
1) Glycine + Lipoylprotein <=> [Protein]-S8-aminomethyldihydrolipoyllysine + CO2 (R03425, EC 1.4.4.2). Catalysed by glycine cleavage system P protein (glycine dehydrogenase): COO91_03924.
2) [Protein]-S8-aminomethyldihydrolipoyllysine + Tetrahydrofolate <=> Dihydrolipoylprotein + 5,10-Methylenetetrahydrofolate + Ammonia (R04125, EC 2.1.2.10). Catalysed by glycine cleavage system T protein (aminomethyltransferase): COO91_03921.
3) Dihydrolipoylprotein <=> Lipoylprotein. Dihydrolipoylprotein + NAD+ <=> Lipoylprotein + NADH + H+ (R03815, EC 1.8.1.4). Catalysed by dihydrolipoyl dehydrogenase: COO91_06008.
4) From the substrate of step 2: Glycine + Tetrahydrofolate <=> Ammonia + 5,10-Methylenetetrahydrofolate. Glycine + Tetrahydrofolate + NAD+ <=> 5,10-Methylenetetrahydrofolate + Ammonia + CO2 + NADH + H+ (R01221, EC 1.4.1.27). Catalysed by glycine cleavage system P protein (glycine dehydrogenase): COO91_03924; dihydrolipoyl dehydrogenase: COO91_06008; glycine cleavage system T protein (aminomethyltransferase): COO91_03921; glycine cleavage system H protein: COO91_03922.

## Reaction sequence 30
1) D-Galactose <=> alpha-D-Galactose (R10619, EC 5.1.3.3). Catalysed by aldose 1-epimerase: COO91_02973.
2) alpha-D-Galactose <=> alpha-D-Galactose 1-phosphate. ATP + alpha-D-Galactose <=> ADP + alpha-D-Galactose 1-phosphate (R01092, EC 2.7.1.6). Catalysed by galactokinase: COO91_07525.
3) alpha-D-Galactose 1-phosphate + UDP-glucose <=> UDP-alpha-D-galactose + D-Glucose 1-phosphate. UDP-glucose + alpha-D-Galactose 1-phosphate <=> D-Glucose 1-phosphate + UDP-alpha-D-galactose (R00955, EC 2.7.7.12). Catalysed by UDPglucose--hexose-1-phosphate uridylyltransferase: COO91_07520.
4) UDP-alpha-D-galactose <=> UDP-glucose. UDP-glucose <=> UDP-alpha-D-galactose (R00291, EC 5.1.3.2). Catalysed by UDP-glucose 4-epimerase: COO91_03767, COO91_06065, COO91_07511.

## Reaction sequence 31
1) 3-Methyl-2-oxobutanoic acid + Acetyl-CoA <=> alpha-Isopropylmalate. alpha-Isopropylmalate + CoA <=> Acetyl-CoA + 3-Methyl-2-oxobutanoic acid + H2O (R01213, EC 2.3.3.13). Catalysed by 2-isopropylmalate synthase: COO91_02258, COO91_04229, COO91_04355.
2) alpha-Isopropylmalate => (2R,3S)-3-Isopropylmalate. alpha-Isopropylmalate <=> 2-Isopropylmaleate + H2O (R03968, EC 4.2.1.33). Catalysed by 3-isopropylmalate/(R)-2-methylmalate dehydratase large subunit: COO91_02954; 3-isopropylmalate/(R)-2-methylmalate dehydratase small subunit: COO91_02953. Then: (2R,3S)-3-Isopropylmalate <=> 2-Isopropylmaleate + H2O (R04001, EC 4.2.1.33). Catalysed by 3-isopropylmalate/(R)-2-methylmalate dehydratase large subunit: COO91_02954; 3-isopropylmalate/(R)-2-methylmalate dehydratase small subunit: COO91_02953.
3) (2R,3S)-3-Isopropylmalate <=> 4-Methyl-2-oxopentanoate. (2R,3S)-3-Isopropylmalate + NAD+ <=> (2S)-2-Isopropyl-3-oxosuccinate + NADH + H+ (R04426, EC 1.1.1.85). Catalysed by 3-isopropylmalate dehydrogenase: COO91_04713. Then: 4-Methyl-2-oxopentanoate + CO2 <=> (2S)-2-Isopropyl-3-oxosuccinate (R01652). Non-enzymatic.

## Reaction sequence 32 (genes listed for only part of it)
1) Acetyl-CoA <=> Malonyl-CoA. ATP + Acetyl-CoA + HCO3- <=> ADP + Orthophosphate + Malonyl-CoA (R00742, EC 6.4.1.2). Catalysed by acetyl-CoA carboxylase, biotin carboxylase subunit: COO91_02883; acetyl-CoA carboxylase carboxyl transferase subunit alpha: COO91_03202; acetyl-CoA carboxylase carboxyl transferase subunit beta: COO91_04707; acetyl-CoA carboxylase biotin carboxyl carrier protein: COO91_05464.
2) Malonyl-CoA <=> Malonyl-[acyl-carrier protein]. Malonyl-CoA + Acyl-carrier protein <=> CoA + Malonyl-[acyl-carrier protein] (R01626, EC 2.3.1.39). Catalysed by [acyl-carrier-protein] S-malonyltransferase: COO91_04942.
3) From the substrate of step 1: Acetyl-CoA <=> Acetyl-[acyl-carrier protein]. Reaction R01624. No gene is listed for this step.
4) Acetyl-[acyl-carrier protein] + Malonyl-[acyl-carrier protein] <=> Acetoacetyl-[acp]. Reaction R04355 (COO91_05326, COO91_06697), as in step 1 of reaction sequence 1.
  Alternative to steps 3-4: Acetyl-CoA + Malonyl-[acyl-carrier protein] <=> Acetoacetyl-[acp]. Acetyl-CoA + Malonyl-[acyl-carrier protein] <=> Acetoacetyl-[acp] + CoA + CO2 (R10707, EC 2.3.1.180). Catalysed by 3-oxoacyl-[acyl-carrier-protein] synthase III: COO91_04941.

## Reaction sequence 33
1) Pyruvate + Thiamin diphosphate => 2-(alpha-Hydroxyethyl)thiamine diphosphate. Pyruvate + Thiamin diphosphate <=> 2-(alpha-Hydroxyethyl)thiamine diphosphate + CO2 (R00014, EC 1.2.4.1, 2.2.1.6). Catalysed by pyruvate dehydrogenase E1 component subunit alpha: COO91_03040; pyruvate dehydrogenase E1 component subunit beta: COO91_04566; acetolactate synthase I/II/III large subunit: COO91_03172, COO91_07012; acetolactate synthase I/III small subunit: COO91_02511.
2) 2-(alpha-Hydroxyethyl)thiamine diphosphate + Enzyme N6-(lipoyl)lysine <=> [Dihydrolipoyllysine-residue acetyltransferase] S-acetyldihydrolipoyllysine + Thiamin diphosphate (R03270, EC 1.2.4.1). Catalysed by pyruvate dehydrogenase E1 component subunit alpha: COO91_03040; pyruvate dehydrogenase E1 component subunit beta: COO91_04566.

This pathway is Metabolic pathways - Nostoc flagelliforme.
KEGG pathway nfl01100
